KBase model GCF_001886695.1: beta-Alanine metabolism
Organism: Aurantiacibacter gangjinensis
5 reactions and 7 genes.
The model file names no subsystems; reactions are grouped by the subsystem or pathway that their identifiers have in BiGG, VMH, KEGG or MetaCyc, so a group may be only a fragment of its pathway.

- NAD + CoA + 3-Oxopropanoate ⇌ NADH + CO2 + Acetyl-CoA in the cytosol. 3-Oxopropanoate:NAD+ oxidoreductase (decarboxylating, CoA-acetylating) (EC 1.2.1.18, 1.2.1.27), encoded by BMF35_RS13070. KEGG R00705.
- 3-Hydroxypropanoyl-CoA ⇌ H2O + Acrylyl-CoA in the cytosol. 3-Hydroxypropionyl-CoA hydro-lyase (EC 4.2.1.116, 4.2.1.17), encoded by BMF35_RS06500 and BMF35_RS10590 and BMF35_RS13085. KEGG R03045.
- L-Alanine + 3-Oxopropanoate → Pyruvate + beta-Alanine in the cytosol. L-Alanine:3-oxopropanoate aminotransferase (EC 2.6.1.18), no gene assigned. KEGG R00907.
- NADH + 2 H+ + beta-Alanine ⇌ H2O + NAD + 3-Aminopropanal in the cytosol. 3-aminopropanal:NAD+ oxidoreductase (EC 1.2.1.-, 1.2.1.19, 1.2.1.3), encoded by BMF35_RS06375 and BMF35_RS07370. KEGG R00904.
- ATP + beta-Alanine + Pantoate → PPi + AMP + 2 H+ + PAN in the cytosol. (R)-Pantoate:beta-alanine ligase (AMP-forming) (EC 6.3.2.1), encoded by BMF35_RS03900. KEGG R02473.